One subsystem of Model Exported from COBRA Toolbox (hongzhonglu/yeast_GEM_multi_omics_analysis), a genome-scale metabolic model of Saccharomyces cerevisiae S288C: 26 reactions and 42 genes.

- acetaldehyde + H+ + NADH => ethanol + NAD in the cytoplasm. mitochondrial alcohol dehydrogenase, encoded by ADH4 [YGL256W] or ADH3 [YMR083W].
- acetaldehyde + H2O + NAD => acetate + 2 H+ + NADH in the cytoplasm. aldehyde dehydrogenase (acetylaldehyde, NAD), encoded by ALD4 [YOR374W].
- D-fructose 1-phosphate <=> D-glyceraldehyde + dihydroxyacetone phosphate in the cytoplasm. D-fructose 1-phosphate D-glyceraldehyde-3-phosphate-lyase, encoded by FBA1 [YKL060C].
- D-fructose 1,6-bisphosphate <=> dihydroxyacetone phosphate + glyceraldehyde 3-phosphate in the cytoplasm. fructose-bisphosphate aldolase, encoded by FBA1 [YKL060C].
- sedoheptulose 1,7-bisphosphate <=> D-erythrose 4-phosphate + dihydroxyacetone phosphate in the cytoplasm. sedoheptulose 1,7-bisphosphate D-glyceraldehyde-3-phosphate-lyase, encoded by FBA1 [YKL060C].
- dihydroxyacetone phosphate <=> glyceraldehyde 3-phosphate in the cytoplasm. triose-phosphate isomerase, encoded by TPI1 [YDR050C].
- glyceraldehyde 3-phosphate + NAD + phosphate <=> 1,3-bisphospho-D-glycerate + H+ + NADH in the cytoplasm. glyceraldehyde-3-phosphate dehydrogenase, encoded by TDH3 [YGR192C] or TDH1 [YJL052W] or TDH2 [YJR009C].
- 1,3-bisphospho-D-glycerate <=> 2,3-bisphospho-D-glyceric acid + H+ in the cytoplasm. diphosphoglyceromutase, encoded by GPM1 [YKL152C].
- 1,3-bisphospho-D-glycerate + ADP <=> 3-phosphonato-D-glycerate(3-) + ATP in the cytoplasm. phosphoglycerate kinase, encoded by PGK1 [YCR012W].
- 3-phosphonato-D-glycerate(3-) <=> 2-phospho-D-glyceric acid in the cytoplasm. phosphoglycerate mutase, encoded by YOR283W or GPM1 [YKL152C].
- 2-phospho-D-glyceric acid <=> H2O + phosphoenolpyruvate in the cytoplasm. enolase, encoded by ERR2 [YPL281C] or ENO1 [YGR254W] or ENO2 [YHR174W] or ERR3 [YMR323W] or ERR1 [YOR393W].
- ADP + H+ + phosphoenolpyruvate => ATP + pyruvate in the cytoplasm. pyruvate kinase, encoded by CDC19 [YAL038W] or PYK2 [YOR347C].
- H+ + pyruvate => acetaldehyde + CO2 in the cytoplasm. pyruvate decarboxylase, encoded by PDC6 [YGR087C] or PDC1 [YLR044C] or PDC5 [YLR134W].
- acetaldehyde + H2O + NADP(+) => acetate + 2 H+ + NADPH in the cytoplasm. aldehyde dehydrogenase (acetaldehyde, NADP), encoded by ALD6 [YPL061W].
- acetaldehyde + H+ + pyruvate => (R)-acetoin + CO2 in the cytoplasm. pyruvate decarboxylase (acetoin-forming), encoded by PDC6 [YGR087C] or PDC1 [YLR044C] or PDC5 [YLR134W].
- acetaldehyde + H+ + NADH => ethanol + NAD in the cytoplasm. alcohol dehydrogenase, (acetaldehyde to ethanol), encoded by ADH5 [YBR145W] or ADH1 [YOL086C].
- acetaldehyde + H2O + NAD => acetate + 2 H+ + NADH in the cytoplasm. acetaldehyde dehydrogenase, encoded by HFD1 [YMR110C] or ALD2 [YMR170C] or ALD5 [YER073W] or ALD4 [YOR374W]. MetaNetX ID curated (PR #220) | KEGG ID curated (PR #220) | model.S(601,851) curated (PR #222)
- ATP + D-fructose => ADP + D-fructose 6-phosphate + H+ in the cytoplasm. hexokinase (D-fructose:ATP), encoded by NGK1 [YLR446W] or HXK1 [YFR053C] or HXK2 [YGL253W].
- D-glucose 6-phosphate <=> D-fructose 6-phosphate in the cytoplasm. glucose-6-phosphate isomerase, encoded by PGI1 [YBR196C]. alternative MetaNetX ID MNXR130328 (PR #220)
- ATP + D-fructose 6-phosphate => ADP + D-fructose 1,6-bisphosphate + H+ in the cytoplasm. phosphofructokinase, encoded by PFK1 [YGR240C] and PFK2 [YMR205C].
- ATP + D-glucose => ADP + D-glucose 6-phosphate + H+ in the cytoplasm. hexokinase (D-glucose:ATP), encoded by NGK1 [YLR446W] or GLK1 [YCL040W] or HXK1 [YFR053C] or HXK2 [YGL253W] or EMI2 [YDR516C].
- ATP + D-mannose => ADP + D-mannose 6-phosphate + H+ in the cytoplasm. hexokinase (D-mannose:ATP), encoded by NGK1 [YLR446W] or HXK1 [YFR053C] or HXK2 [YGL253W].
- CoA + NAD + pyruvate => acetyl-CoA + CO2 + NADH in the cytoplasm. pyruvate dehydrogenase, encoded by PDB1 [YBR221C] and PDA1 [YER178W] and LPD1 [YFL018C] and PDX1 [YGR193C] and LAT1 [YNL071W].
- alpha-D-Glucose 6-phosphate <=> beta-D-Glucose 6-phosphate in the cytoplasm. alpha-D-Glucose 6-phosphate ketol-isomerase, encoded by YMR099C. added after new annotation (PR #142)
- ATP + sedoheptulose 7-phosphate => ADP + H+ + sedoheptulose 1,7-bisphosphate in the cytoplasm. phosphofructokinase (s7p), encoded by PFK1 [YGR240C] and PFK2 [YMR205C].
- H2O + sedoheptulose 1,7-bisphosphate => phosphate + sedoheptulose 7-phosphate in the cytoplasm. sedoheptulose bisphosphatase, encoded by SHB17 [YKR043C]. model.S(610,855) curated (PR #222)

Genes: ADH4, ADH3, ALD6, ALD4, FBA1, GPM1, ERR2, ENO1, ENO2, ERR3, ERR1, PGI1, TDH3, TDH1, TDH2, NGK1, HXK1, HXK2, GLK1, EMI2, PFK1, PFK2, PGK1, YOR283W, PDC6, PDC1, PDC5, PDB1, PDA1, LPD1, PDX1, LAT1, CDC19, PYK2, TPI1, ADH5, ADH1, HFD1, ALD2, ALD5, SHB17, YMR099C

Subsystem: Glycolysis / gluconeogenesis